# Microsomal triglyceride transfer protein large subunit (gene MTTP, UniProt P55157, HMDBP01619, locus 4q24) (part 19 of 35)

Organism: Homo sapiens

## Associated metabolites
TG(18:1(9Z)/24:0/20:4(8Z,11Z,14Z,17Z)) (PMID 7545943); TG(18:1(9Z)/24:0/20:5(5Z,8Z,11Z,14Z,17Z)) (PMID 7545943); TG(18:1(9Z)/24:0/22:5(7Z,10Z,13Z,16Z,19Z)) (PMID 7545943); TG(18:1(9Z)/24:0/22:6(4Z,7Z,10Z,13Z,16Z,19Z)) (PMID 7545943); TG(18:1(9Z)/24:0/O-18:0) (PMID 7545943); TG(18:1(9Z)/14:1(9Z)/18:1(9Z)) (PMID 7545943); TG(18:1(9Z)/14:1(9Z)/20:1(11Z)) (PMID 7545943); TG(18:1(9Z)/14:1(9Z)/20:3(5Z,8Z,11Z)) (PMID 7545943); TG(18:1(9Z)/14:1(9Z)/22:1(13Z)) (PMID 7545943); TG(18:1(9Z)/14:1(9Z)/24:1(15Z)) (PMID 7545943); TG(18:1(9Z)/14:1(9Z)/18:2(9Z,12Z)) (PMID 7545943); TG(18:1(9Z)/14:1(9Z)/18:3(6Z,9Z,12Z)) (PMID 7545943); TG(18:1(9Z)/14:1(9Z)/20:2n6) (PMID 7545943); TG(18:1(9Z)/14:1(9Z)/20:3n6) (PMID 7545943); TG(18:1(9Z)/14:1(9Z)/20:4(5Z,8Z,11Z,14Z)) (PMID 7545943); TG(18:1(9Z)/14:1(9Z)/22:2(13Z,16Z)) (PMID 7545943); TG(18:1(9Z)/14:1(9Z)/22:4(7Z,10Z,13Z,16Z)) (PMID 7545943); TG(18:1(9Z)/14:1(9Z)/22:5(4Z,7Z,10Z,13Z,16Z)) (PMID 7545943); TG(18:1(9Z)/14:1(9Z)/18:3(9Z,12Z,15Z)) (PMID 7545943); TG(18:1(9Z)/14:1(9Z)/18:4(6Z,9Z,12Z,15Z)) (PMID 7545943); TG(18:1(9Z)/14:1(9Z)/20:4(8Z,11Z,14Z,17Z)) (PMID 7545943); TG(18:1(9Z)/14:1(9Z)/20:5(5Z,8Z,11Z,14Z,17Z)) (PMID 7545943); TG(18:1(9Z)/14:1(9Z)/22:5(7Z,10Z,13Z,16Z,19Z)) (PMID 7545943); TG(18:1(9Z)/14:1(9Z)/22:6(4Z,7Z,10Z,13Z,16Z,19Z)) (PMID 7545943); TG(18:1(9Z)/14:1(9Z)/O-18:0) (PMID 7545943); TG(18:1(9Z)/16:1(9Z)/18:1(9Z)) (PMID 7545943); TG(18:1(9Z)/16:1(9Z)/20:1(11Z)) (PMID 7545943); TG(18:1(9Z)/16:1(9Z)/20:3(5Z,8Z,11Z)) (PMID 7545943); TG(18:1(9Z)/16:1(9Z)/22:1(13Z)) (PMID 7545943); TG(18:1(9Z)/16:1(9Z)/24:1(15Z)) (PMID 7545943); TG(18:1(9Z)/16:1(9Z)/18:2(9Z,12Z)) (PMID 7545943); TG(18:1(9Z)/16:1(9Z)/18:3(6Z,9Z,12Z)) (PMID 7545943); TG(18:1(9Z)/16:1(9Z)/20:2n6) (PMID 7545943); TG(18:1(9Z)/16:1(9Z)/20:3n6) (PMID 7545943); TG(18:1(9Z)/16:1(9Z)/20:4(5Z,8Z,11Z,14Z)) (PMID 7545943); TG(18:1(9Z)/16:1(9Z)/22:2(13Z,16Z)) (PMID 7545943); TG(18:1(9Z)/16:1(9Z)/22:4(7Z,10Z,13Z,16Z)) (PMID 7545943); TG(18:1(9Z)/16:1(9Z)/22:5(4Z,7Z,10Z,13Z,16Z)) (PMID 7545943); TG(18:1(9Z)/16:1(9Z)/18:3(9Z,12Z,15Z)) (PMID 7545943); TG(18:1(9Z)/16:1(9Z)/18:4(6Z,9Z,12Z,15Z)) (PMID 7545943); TG(18:1(9Z)/16:1(9Z)/20:4(8Z,11Z,14Z,17Z)) (PMID 7545943); TG(18:1(9Z)/16:1(9Z)/20:5(5Z,8Z,11Z,14Z,17Z)) (PMID 7545943); TG(18:1(9Z)/16:1(9Z)/22:5(7Z,10Z,13Z,16Z,19Z)) (PMID 7545943); TG(18:1(9Z)/16:1(9Z)/22:6(4Z,7Z,10Z,13Z,16Z,19Z)) (PMID 7545943); TG(18:1(9Z)/16:1(9Z)/O-18:0) (PMID 7545943); TG(18:1(9Z)/18:1(11Z)/20:1(11Z)) (PMID 7545943); TG(18:1(9Z)/18:1(11Z)/20:3(5Z,8Z,11Z)) (PMID 7545943); TG(18:1(9Z)/18:1(11Z)/22:1(13Z)) (PMID 7545943); TG(18:1(9Z)/18:1(11Z)/24:1(15Z)) (PMID 7545943); TG(18:1(9Z)/18:1(11Z)/18:3(6Z,9Z,12Z)) (PMID 7545943); TG(18:1(9Z)/18:1(11Z)/20:2n6) (PMID 7545943); TG(18:1(9Z)/18:1(11Z)/20:3n6) (PMID 7545943); TG(18:1(9Z)/18:1(11Z)/20:4(5Z,8Z,11Z,14Z)) (PMID 7545943); TG(18:1(9Z)/18:1(11Z)/22:2(13Z,16Z)) (PMID 7545943); TG(18:1(9Z)/18:1(11Z)/22:4(7Z,10Z,13Z,16Z)) (PMID 7545943); TG(18:1(9Z)/18:1(11Z)/22:5(4Z,7Z,10Z,13Z,16Z)) (PMID 7545943); TG(18:1(9Z)/18:1(11Z)/18:3(9Z,12Z,15Z)) (PMID 7545943); TG(18:1(9Z)/18:1(11Z)/18:4(6Z,9Z,12Z,15Z)) (PMID 7545943); TG(18:1(9Z)/18:1(11Z)/20:4(8Z,11Z,14Z,17Z)) (PMID 7545943); TG(18:1(9Z)/18:1(11Z)/20:5(5Z,8Z,11Z,14Z,17Z)) (PMID 7545943); TG(18:1(9Z)/18:1(11Z)/22:5(7Z,10Z,13Z,16Z,19Z)) (PMID 7545943); TG(18:1(9Z)/18:1(11Z)/22:6(4Z,7Z,10Z,13Z,16Z,19Z)) (PMID 7545943); TG(18:1(9Z)/18:1(11Z)/O-18:0) (PMID 7545943); TG(18:1(9Z)/18:1(9Z)/24:1(15Z)) (PMID 7545943); TG(18:1(9Z)/18:1(9Z)/22:2(13Z,16Z)) (PMID 7545943); TG(18:1(9Z)/18:1(9Z)/22:5(4Z,7Z,10Z,13Z,16Z)) (PMID 7545943); TG(18:1(9Z)/18:1(9Z)/18:4(6Z,9Z,12Z,15Z)) (PMID 7545943); TG(18:1(9Z)/18:1(9Z)/20:4(8Z,11Z,14Z,17Z)) (PMID 7545943); TG(18:1(9Z)/18:1(9Z)/O-18:0) (PMID 7545943); TG(18:1(9Z)/20:1(11Z)/18:1(9Z)) (PMID 7545943); TG(18:1(9Z)/20:1(11Z)/20:3(5Z,8Z,11Z)) (PMID 7545943); TG(18:1(9Z)/20:1(11Z)/22:1(13Z)) (PMID 7545943); TG(18:1(9Z)/20:1(11Z)/24:1(15Z)) (PMID 7545943); TG(18:1(9Z)/20:1(11Z)/18:2(9Z,12Z)) (PMID 7545943); TG(18:1(9Z)/20:1(11Z)/18:3(6Z,9Z,12Z)) (PMID 7545943); TG(18:1(9Z)/20:1(11Z)/20:2n6) (PMID 7545943); TG(18:1(9Z)/20:1(11Z)/20:3n6) (PMID 7545943); TG(18:1(9Z)/20:1(11Z)/22:2(13Z,16Z)) (PMID 7545943); TG(18:1(9Z)/20:1(11Z)/22:4(7Z,10Z,13Z,16Z)) (PMID 7545943); TG(18:1(9Z)/20:1(11Z)/22:5(4Z,7Z,10Z,13Z,16Z)) (PMID 7545943); TG(18:1(9Z)/20:1(11Z)/18:3(9Z,12Z,15Z)) (PMID 7545943); TG(18:1(9Z)/20:1(11Z)/18:4(6Z,9Z,12Z,15Z)) (PMID 7545943); TG(18:1(9Z)/20:1(11Z)/20:4(8Z,11Z,14Z,17Z)) (PMID 7545943); TG(18:1(9Z)/20:1(11Z)/20:5(5Z,8Z,11Z,14Z,17Z)) (PMID 7545943); TG(18:1(9Z)/20:1(11Z)/22:5(7Z,10Z,13Z,16Z,19Z)) (PMID 7545943); TG(18:1(9Z)/20:1(11Z)/22:6(4Z,7Z,10Z,13Z,16Z,19Z)) (PMID 7545943); TG(18:1(9Z)/20:1(11Z)/O-18:0) (PMID 7545943); TG(18:1(9Z)/20:3(5Z,8Z,11Z)/18:1(9Z)) (PMID 7545943); TG(18:1(9Z)/20:3(5Z,8Z,11Z)/20:1(11Z)) (PMID 7545943); TG(18:1(9Z)/20:3(5Z,8Z,11Z)/20:3(5Z,8Z,11Z)) (PMID 7545943); TG(18:1(9Z)/20:3(5Z,8Z,11Z)/22:1(13Z)) (PMID 7545943); TG(18:1(9Z)/20:3(5Z,8Z,11Z)/24:1(15Z)) (PMID 7545943); TG(18:1(9Z)/20:3(5Z,8Z,11Z)/18:2(9Z,12Z)) (PMID 7545943); TG(18:1(9Z)/20:3(5Z,8Z,11Z)/18:3(6Z,9Z,12Z)) (PMID 7545943); TG(18:1(9Z)/20:3(5Z,8Z,11Z)/20:2n6) (PMID 7545943); TG(18:1(9Z)/20:3(5Z,8Z,11Z)/20:3n6) (PMID 7545943); TG(18:1(9Z)/20:3(5Z,8Z,11Z)/20:4(5Z,8Z,11Z,14Z)) (PMID 7545943); TG(18:1(9Z)/20:3(5Z,8Z,11Z)/22:2(13Z,16Z)) (PMID 7545943); TG(18:1(9Z)/20:3(5Z,8Z,11Z)/22:4(7Z,10Z,13Z,16Z)) (PMID 7545943); TG(18:1(9Z)/20:3(5Z,8Z,11Z)/22:5(4Z,7Z,10Z,13Z,16Z)) (PMID 7545943); TG(18:1(9Z)/20:3(5Z,8Z,11Z)/18:3(9Z,12Z,15Z)) (PMID 7545943); TG(18:1(9Z)/20:3(5Z,8Z,11Z)/18:4(6Z,9Z,12Z,15Z)) (PMID 7545943); TG(18:1(9Z)/20:3(5Z,8Z,11Z)/20:4(8Z,11Z,14Z,17Z)) (PMID 7545943); TG(18:1(9Z)/20:3(5Z,8Z,11Z)/20:5(5Z,8Z,11Z,14Z,17Z)) (PMID 7545943); TG(18:1(9Z)/20:3(5Z,8Z,11Z)/22:5(7Z,10Z,13Z,16Z,19Z)) (PMID 7545943); TG(18:1(9Z)/20:3(5Z,8Z,11Z)/22:6(4Z,7Z,10Z,13Z,16Z,19Z)) (PMID 7545943); TG(18:1(9Z)/20:3(5Z,8Z,11Z)/O-18:0) (PMID 7545943); TG(18:1(9Z)/22:1(13Z)/18:1(9Z)) (PMID 7545943); TG(18:1(9Z)/22:1(13Z)/20:1(11Z)) (PMID 7545943); TG(18:1(9Z)/22:1(13Z)/20:3(5Z,8Z,11Z)) (PMID 7545943); TG(18:1(9Z)/22:1(13Z)/22:1(13Z)) (PMID 7545943); TG(18:1(9Z)/22:1(13Z)/24:1(15Z)) (PMID 7545943); TG(18:1(9Z)/22:1(13Z)/18:2(9Z,12Z)) (PMID 7545943); TG(18:1(9Z)/22:1(13Z)/18:3(6Z,9Z,12Z)) (PMID 7545943); TG(18:1(9Z)/22:1(13Z)/20:2n6) (PMID 7545943); TG(18:1(9Z)/22:1(13Z)/20:3n6) (PMID 7545943); TG(18:1(9Z)/22:1(13Z)/20:4(5Z,8Z,11Z,14Z)) (PMID 7545943); TG(18:1(9Z)/22:1(13Z)/22:2(13Z,16Z)) (PMID 7545943); TG(18:1(9Z)/22:1(13Z)/22:4(7Z,10Z,13Z,16Z)) (PMID 7545943); TG(18:1(9Z)/22:1(13Z)/22:5(4Z,7Z,10Z,13Z,16Z)) (PMID 7545943); TG(18:1(9Z)/22:1(13Z)/18:3(9Z,12Z,15Z)) (PMID 7545943); TG(18:1(9Z)/22:1(13Z)/18:4(6Z,9Z,12Z,15Z)) (PMID 7545943); TG(18:1(9Z)/22:1(13Z)/20:4(8Z,11Z,14Z,17Z)) (PMID 7545943); TG(18:1(9Z)/22:1(13Z)/20:5(5Z,8Z,11Z,14Z,17Z)) (PMID 7545943); TG(18:1(9Z)/22:1(13Z)/22:5(7Z,10Z,13Z,16Z,19Z)) (PMID 7545943); TG(18:1(9Z)/22:1(13Z)/22:6(4Z,7Z,10Z,13Z,16Z,19Z)) (PMID 7545943); TG(18:1(9Z)/22:1(13Z)/O-18:0) (PMID 7545943); TG(18:1(9Z)/24:1(15Z)/18:1(9Z)) (PMID 7545943); TG(18:1(9Z)/24:1(15Z)/20:1(11Z)) (PMID 7545943); TG(18:1(9Z)/24:1(15Z)/20:3(5Z,8Z,11Z)) (PMID 7545943); TG(18:1(9Z)/24:1(15Z)/22:1(13Z)) (PMID 7545943); TG(18:1(9Z)/24:1(15Z)/24:1(15Z)) (PMID 7545943); TG(18:1(9Z)/24:1(15Z)/18:2(9Z,12Z)) (PMID 7545943); TG(18:1(9Z)/24:1(15Z)/18:3(6Z,9Z,12Z)) (PMID 7545943); TG(18:1(9Z)/24:1(15Z)/20:2n6) (PMID 7545943); TG(18:1(9Z)/24:1(15Z)/20:3n6) (PMID 7545943); TG(18:1(9Z)/24:1(15Z)/20:4(5Z,8Z,11Z,14Z)) (PMID 7545943); TG(18:1(9Z)/24:1(15Z)/22:2(13Z,16Z)) (PMID 7545943); TG(18:1(9Z)/24:1(15Z)/22:4(7Z,10Z,13Z,16Z)) (PMID 7545943); TG(18:1(9Z)/24:1(15Z)/22:5(4Z,7Z,10Z,13Z,16Z)) (PMID 7545943); TG(18:1(9Z)/24:1(15Z)/18:3(9Z,12Z,15Z)) (PMID 7545943); TG(18:1(9Z)/24:1(15Z)/18:4(6Z,9Z,12Z,15Z)) (PMID 7545943); TG(18:1(9Z)/24:1(15Z)/20:4(8Z,11Z,14Z,17Z)) (PMID 7545943); TG(18:1(9Z)/24:1(15Z)/20:5(5Z,8Z,11Z,14Z,17Z)) (PMID 7545943); TG(18:1(9Z)/24:1(15Z)/22:5(7Z,10Z,13Z,16Z,19Z)) (PMID 7545943); TG(18:1(9Z)/24:1(15Z)/22:6(4Z,7Z,10Z,13Z,16Z,19Z)) (PMID 7545943); TG(18:1(9Z)/24:1(15Z)/O-18:0) (PMID 7545943); TG(18:1(9Z)/18:2(9Z,12Z)/18:1(9Z)) (PMID 7545943); TG(18:1(9Z)/18:2(9Z,12Z)/20:3(5Z,8Z,11Z)) (PMID 7545943); TG(18:1(9Z)/18:2(9Z,12Z)/22:1(13Z)) (PMID 7545943); TG(18:1(9Z)/18:2(9Z,12Z)/24:1(15Z)) (PMID 7545943); TG(18:1(9Z)/18:2(9Z,12Z)/18:3(6Z,9Z,12Z)) (PMID 7545943); TG(18:1(9Z)/18:2(9Z,12Z)/20:2n6) (PMID 7545943); TG(18:1(9Z)/18:2(9Z,12Z)/20:3n6) (PMID 7545943); TG(18:1(9Z)/18:2(9Z,12Z)/22:2(13Z,16Z)) (PMID 7545943); TG(18:1(9Z)/18:2(9Z,12Z)/22:4(7Z,10Z,13Z,16Z)) (PMID 7545943); TG(18:1(9Z)/18:2(9Z,12Z)/22:5(4Z,7Z,10Z,13Z,16Z)) (PMID 7545943); TG(18:1(9Z)/18:2(9Z,12Z)/18:3(9Z,12Z,15Z)) (PMID 7545943); TG(18:1(9Z)/18:2(9Z,12Z)/18:4(6Z,9Z,12Z,15Z)) (PMID 7545943); TG(18:1(9Z)/18:2(9Z,12Z)/20:4(8Z,11Z,14Z,17Z)) (PMID 7545943); TG(18:1(9Z)/18:2(9Z,12Z)/20:5(5Z,8Z,11Z,14Z,17Z)) (PMID 7545943); TG(18:1(9Z)/18:2(9Z,12Z)/22:5(7Z,10Z,13Z,16Z,19Z)) (PMID 7545943); TG(18:1(9Z)/18:2(9Z,12Z)/22:6(4Z,7Z,10Z,13Z,16Z,19Z)) (PMID 7545943); TG(18:1(9Z)/18:2(9Z,12Z)/O-18:0) (PMID 7545943); TG(18:1(9Z)/18:3(6Z,9Z,12Z)/18:1(9Z)) (PMID 7545943); TG(18:1(9Z)/18:3(6Z,9Z,12Z)/20:1(11Z)) (PMID 7545943); TG(18:1(9Z)/18:3(6Z,9Z,12Z)/20:3(5Z,8Z,11Z)) (PMID 7545943); TG(18:1(9Z)/18:3(6Z,9Z,12Z)/22:1(13Z)) (PMID 7545943); TG(18:1(9Z)/18:3(6Z,9Z,12Z)/24:1(15Z)) (PMID 7545943); TG(18:1(9Z)/18:3(6Z,9Z,12Z)/18:2(9Z,12Z)) (PMID 7545943); TG(18:1(9Z)/18:3(6Z,9Z,12Z)/18:3(6Z,9Z,12Z)) (PMID 7545943); TG(18:1(9Z)/18:3(6Z,9Z,12Z)/20:2n6) (PMID 7545943); TG(18:1(9Z)/18:3(6Z,9Z,12Z)/20:3n6) (PMID 7545943); TG(18:1(9Z)/18:3(6Z,9Z,12Z)/20:4(5Z,8Z,11Z,14Z)) (PMID 7545943); TG(18:1(9Z)/18:3(6Z,9Z,12Z)/22:2(13Z,16Z)) (PMID 7545943); TG(18:1(9Z)/18:3(6Z,9Z,12Z)/22:4(7Z,10Z,13Z,16Z)) (PMID 7545943); TG(18:1(9Z)/18:3(6Z,9Z,12Z)/22:5(4Z,7Z,10Z,13Z,16Z)) (PMID 7545943); TG(18:1(9Z)/18:3(6Z,9Z,12Z)/18:3(9Z,12Z,15Z)) (PMID 7545943); TG(18:1(9Z)/18:3(6Z,9Z,12Z)/18:4(6Z,9Z,12Z,15Z)) (PMID 7545943); TG(18:1(9Z)/18:3(6Z,9Z,12Z)/20:4(8Z,11Z,14Z,17Z)) (PMID 7545943); TG(18:1(9Z)/18:3(6Z,9Z,12Z)/20:5(5Z,8Z,11Z,14Z,17Z)) (PMID 7545943); TG(18:1(9Z)/18:3(6Z,9Z,12Z)/22:5(7Z,10Z,13Z,16Z,19Z)) (PMID 7545943); TG(18:1(9Z)/18:3(6Z,9Z,12Z)/22:6(4Z,7Z,10Z,13Z,16Z,19Z)) (PMID 7545943); TG(18:1(9Z)/18:3(6Z,9Z,12Z)/O-18:0) (PMID 7545943); TG(18:1(9Z)/20:2n6/18:1(9Z)) (PMID 7545943); TG(18:1(9Z)/20:2n6/20:1(11Z)) (PMID 7545943); TG(18:1(9Z)/20:2n6/20:3(5Z,8Z,11Z)) (PMID 7545943); TG(18:1(9Z)/20:2n6/22:1(13Z)) (PMID 7545943); TG(18:1(9Z)/20:2n6/24:1(15Z)) (PMID 7545943); TG(18:1(9Z)/20:2n6/18:2(9Z,12Z)) (PMID 7545943); TG(18:1(9Z)/20:2n6/18:3(6Z,9Z,12Z)) (PMID 7545943); TG(18:1(9Z)/20:2n6/20:2n6) (PMID 7545943); TG(18:1(9Z)/20:2n6/20:3n6) (PMID 7545943); TG(18:1(9Z)/20:2n6/20:4(5Z,8Z,11Z,14Z)) (PMID 7545943); TG(18:1(9Z)/20:2n6/22:2(13Z,16Z)) (PMID 7545943); TG(18:1(9Z)/20:2n6/22:4(7Z,10Z,13Z,16Z)) (PMID 7545943); TG(18:1(9Z)/20:2n6/22:5(4Z,7Z,10Z,13Z,16Z)) (PMID 7545943); TG(18:1(9Z)/20:2n6/18:3(9Z,12Z,15Z)) (PMID 7545943); TG(18:1(9Z)/20:2n6/18:4(6Z,9Z,12Z,15Z)) (PMID 7545943); TG(18:1(9Z)/20:2n6/20:4(8Z,11Z,14Z,17Z)) (PMID 7545943); TG(18:1(9Z)/20:2n6/20:5(5Z,8Z,11Z,14Z,17Z)) (PMID 7545943); TG(18:1(9Z)/20:2n6/22:5(7Z,10Z,13Z,16Z,19Z)) (PMID 7545943); TG(18:1(9Z)/20:2n6/22:6(4Z,7Z,10Z,13Z,16Z,19Z)) (PMID 7545943); TG(18:1(9Z)/20:2n6/O-18:0) (PMID 7545943); TG(18:1(9Z)/20:3n6/18:1(9Z)) (PMID 7545943); TG(18:1(9Z)/20:3n6/20:1(11Z)) (PMID 7545943); TG(18:1(9Z)/20:3n6/20:3(5Z,8Z,11Z)) (PMID 7545943); TG(18:1(9Z)/20:3n6/22:1(13Z)) (PMID 7545943); TG(18:1(9Z)/20:3n6/24:1(15Z)) (PMID 7545943); TG(18:1(9Z)/20:3n6/18:2(9Z,12Z)) (PMID 7545943); TG(18:1(9Z)/20:3n6/18:3(6Z,9Z,12Z)) (PMID 7545943); TG(18:1(9Z)/20:3n6/20:2n6) (PMID 7545943); TG(18:1(9Z)/20:3n6/20:3n6) (PMID 7545943); TG(18:1(9Z)/20:3n6/20:4(5Z,8Z,11Z,14Z)) (PMID 7545943); TG(18:1(9Z)/20:3n6/22:2(13Z,16Z)) (PMID 7545943); TG(18:1(9Z)/20:3n6/22:4(7Z,10Z,13Z,16Z)) (PMID 7545943); TG(18:1(9Z)/20:3n6/22:5(4Z,7Z,10Z,13Z,16Z)) (PMID 7545943); TG(18:1(9Z)/20:3n6/18:3(9Z,12Z,15Z)) (PMID 7545943); TG(18:1(9Z)/20:3n6/18:4(6Z,9Z,12Z,15Z)) (PMID 7545943); TG(18:1(9Z)/20:3n6/20:4(8Z,11Z,14Z,17Z)) (PMID 7545943); TG(18:1(9Z)/20:3n6/20:5(5Z,8Z,11Z,14Z,17Z)) (PMID 7545943); TG(18:1(9Z)/20:3n6/22:5(7Z,10Z,13Z,16Z,19Z)) (PMID 7545943); TG(18:1(9Z)/20:3n6/22:6(4Z,7Z,10Z,13Z,16Z,19Z)) (PMID 7545943); TG(18:1(9Z)/20:3n6/O-18:0) (PMID 7545943); TG(18:1(9Z)/20:4(5Z,8Z,11Z,14Z)/18:1(9Z)) (PMID 7545943); TG(18:1(9Z)/20:4(5Z,8Z,11Z,14Z)/20:1(11Z)) (PMID 7545943); TG(18:1(9Z)/20:4(5Z,8Z,11Z,14Z)/20:3(5Z,8Z,11Z)) (PMID 7545943); TG(18:1(9Z)/20:4(5Z,8Z,11Z,14Z)/22:1(13Z)) (PMID 7545943); TG(18:1(9Z)/20:4(5Z,8Z,11Z,14Z)/24:1(15Z)) (PMID 7545943); TG(18:1(9Z)/20:4(5Z,8Z,11Z,14Z)/18:2(9Z,12Z)) (PMID 7545943); TG(18:1(9Z)/20:4(5Z,8Z,11Z,14Z)/18:3(6Z,9Z,12Z)) (PMID 7545943); TG(18:1(9Z)/20:4(5Z,8Z,11Z,14Z)/20:2n6) (PMID 7545943); TG(18:1(9Z)/20:4(5Z,8Z,11Z,14Z)/20:3n6) (PMID 7545943); TG(18:1(9Z)/20:4(5Z,8Z,11Z,14Z)/22:2(13Z,16Z)) (PMID 7545943); TG(18:1(9Z)/20:4(5Z,8Z,11Z,14Z)/22:4(7Z,10Z,13Z,16Z)) (PMID 7545943); TG(18:1(9Z)/20:4(5Z,8Z,11Z,14Z)/22:5(4Z,7Z,10Z,13Z,16Z)) (PMID 7545943); TG(18:1(9Z)/20:4(5Z,8Z,11Z,14Z)/18:3(9Z,12Z,15Z)) (PMID 7545943); TG(18:1(9Z)/20:4(5Z,8Z,11Z,14Z)/18:4(6Z,9Z,12Z,15Z)) (PMID 7545943); TG(18:1(9Z)/20:4(5Z,8Z,11Z,14Z)/20:4(8Z,11Z,14Z,17Z)) (PMID 7545943); TG(18:1(9Z)/20:4(5Z,8Z,11Z,14Z)/20:5(5Z,8Z,11Z,14Z,17Z)) (PMID 7545943); TG(18:1(9Z)/20:4(5Z,8Z,11Z,14Z)/22:5(7Z,10Z,13Z,16Z,19Z)) (PMID 7545943); TG(18:1(9Z)/20:4(5Z,8Z,11Z,14Z)/22:6(4Z,7Z,10Z,13Z,16Z,19Z)) (PMID 7545943); TG(18:1(9Z)/20:4(5Z,8Z,11Z,14Z)/O-18:0) (PMID 7545943); TG(18:1(9Z)/22:2(13Z,16Z)/18:1(9Z)) (PMID 7545943); TG(18:1(9Z)/22:2(13Z,16Z)/20:1(11Z)) (PMID 7545943); TG(18:1(9Z)/22:2(13Z,16Z)/20:3(5Z,8Z,11Z)) (PMID 7545943); TG(18:1(9Z)/22:2(13Z,16Z)/22:1(13Z)) (PMID 7545943); TG(18:1(9Z)/22:2(13Z,16Z)/24:1(15Z)) (PMID 7545943); TG(18:1(9Z)/22:2(13Z,16Z)/18:2(9Z,12Z)) (PMID 7545943); TG(18:1(9Z)/22:2(13Z,16Z)/18:3(6Z,9Z,12Z)) (PMID 7545943); TG(18:1(9Z)/22:2(13Z,16Z)/20:2n6) (PMID 7545943); TG(18:1(9Z)/22:2(13Z,16Z)/20:3n6) (PMID 7545943); TG(18:1(9Z)/22:2(13Z,16Z)/20:4(5Z,8Z,11Z,14Z)) (PMID 7545943); TG(18:1(9Z)/22:2(13Z,16Z)/22:2(13Z,16Z)) (PMID 7545943); TG(18:1(9Z)/22:2(13Z,16Z)/22:4(7Z,10Z,13Z,16Z)) (PMID 7545943); TG(18:1(9Z)/22:2(13Z,16Z)/22:5(4Z,7Z,10Z,13Z,16Z)) (PMID 7545943); TG(18:1(9Z)/22:2(13Z,16Z)/18:3(9Z,12Z,15Z)) (PMID 7545943); TG(18:1(9Z)/22:2(13Z,16Z)/18:4(6Z,9Z,12Z,15Z)) (PMID 7545943); TG(18:1(9Z)/22:2(13Z,16Z)/20:4(8Z,11Z,14Z,17Z)) (PMID 7545943); TG(18:1(9Z)/22:2(13Z,16Z)/20:5(5Z,8Z,11Z,14Z,17Z)) (PMID 7545943); TG(18:1(9Z)/22:2(13Z,16Z)/22:5(7Z,10Z,13Z,16Z,19Z)) (PMID 7545943); TG(18:1(9Z)/22:2(13Z,16Z)/22:6(4Z,7Z,10Z,13Z,16Z,19Z)) (PMID 7545943); TG(18:1(9Z)/22:2(13Z,16Z)/O-18:0) (PMID 7545943); TG(18:1(9Z)/22:4(7Z,10Z,13Z,16Z)/18:1(9Z)) (PMID 7545943); TG(18:1(9Z)/22:4(7Z,10Z,13Z,16Z)/20:1(11Z)) (PMID 7545943); TG(18:1(9Z)/22:4(7Z,10Z,13Z,16Z)/20:3(5Z,8Z,11Z)) (PMID 7545943); TG(18:1(9Z)/22:4(7Z,10Z,13Z,16Z)/22:1(13Z)) (PMID 7545943); TG(18:1(9Z)/22:4(7Z,10Z,13Z,16Z)/24:1(15Z)) (PMID 7545943); TG(18:1(9Z)/22:4(7Z,10Z,13Z,16Z)/18:2(9Z,12Z)) (PMID 7545943); TG(18:1(9Z)/22:4(7Z,10Z,13Z,16Z)/18:3(6Z,9Z,12Z)) (PMID 7545943); TG(18:1(9Z)/22:4(7Z,10Z,13Z,16Z)/20:2n6) (PMID 7545943); TG(18:1(9Z)/22:4(7Z,10Z,13Z,16Z)/20:3n6) (PMID 7545943); TG(18:1(9Z)/22:4(7Z,10Z,13Z,16Z)/20:4(5Z,8Z,11Z,14Z)) (PMID 7545943); TG(18:1(9Z)/22:4(7Z,10Z,13Z,16Z)/22:2(13Z,16Z)) (PMID 7545943); TG(18:1(9Z)/22:4(7Z,10Z,13Z,16Z)/22:4(7Z,10Z,13Z,16Z)) (PMID 7545943); TG(18:1(9Z)/22:4(7Z,10Z,13Z,16Z)/22:5(4Z,7Z,10Z,13Z,16Z)) (PMID 7545943); TG(18:1(9Z)/22:4(7Z,10Z,13Z,16Z)/18:3(9Z,12Z,15Z)) (PMID 7545943); TG(18:1(9Z)/22:4(7Z,10Z,13Z,16Z)/18:4(6Z,9Z,12Z,15Z)) (PMID 7545943); TG(18:1(9Z)/22:4(7Z,10Z,13Z,16Z)/20:4(8Z,11Z,14Z,17Z)) (PMID 7545943); TG(18:1(9Z)/22:4(7Z,10Z,13Z,16Z)/20:5(5Z,8Z,11Z,14Z,17Z)) (PMID 7545943); TG(18:1(9Z)/22:4(7Z,10Z,13Z,16Z)/22:5(7Z,10Z,13Z,16Z,19Z)) (PMID 7545943); TG(18:1(9Z)/22:4(7Z,10Z,13Z,16Z)/22:6(4Z,7Z,10Z,13Z,16Z,19Z)) (PMID 7545943); TG(18:1(9Z)/22:4(7Z,10Z,13Z,16Z)/O-18:0) (PMID 7545943); TG(18:1(9Z)/22:5(4Z,7Z,10Z,13Z,16Z)/18:1(9Z)) (PMID 7545943); TG(18:1(9Z)/22:5(4Z,7Z,10Z,13Z,16Z)/20:1(11Z)) (PMID 7545943); TG(18:1(9Z)/22:5(4Z,7Z,10Z,13Z,16Z)/20:3(5Z,8Z,11Z)) (PMID 7545943); TG(18:1(9Z)/22:5(4Z,7Z,10Z,13Z,16Z)/22:1(13Z)) (PMID 7545943); TG(18:1(9Z)/22:5(4Z,7Z,10Z,13Z,16Z)/24:1(15Z)) (PMID 7545943); TG(18:1(9Z)/22:5(4Z,7Z,10Z,13Z,16Z)/18:2(9Z,12Z)) (PMID 7545943); TG(18:1(9Z)/22:5(4Z,7Z,10Z,13Z,16Z)/18:3(6Z,9Z,12Z)) (PMID 7545943); TG(18:1(9Z)/22:5(4Z,7Z,10Z,13Z,16Z)/20:2n6) (PMID 7545943); TG(18:1(9Z)/22:5(4Z,7Z,10Z,13Z,16Z)/20:3n6) (PMID 7545943); TG(18:1(9Z)/22:5(4Z,7Z,10Z,13Z,16Z)/20:4(5Z,8Z,11Z,14Z)) (PMID 7545943); TG(18:1(9Z)/22:5(4Z,7Z,10Z,13Z,16Z)/22:2(13Z,16Z)) (PMID 7545943); TG(18:1(9Z)/22:5(4Z,7Z,10Z,13Z,16Z)/22:4(7Z,10Z,13Z,16Z)) (PMID 7545943); TG(18:1(9Z)/22:5(4Z,7Z,10Z,13Z,16Z)/22:5(4Z,7Z,10Z,13Z,16Z)) (PMID 7545943); TG(18:1(9Z)/22:5(4Z,7Z,10Z,13Z,16Z)/18:3(9Z,12Z,15Z)) (PMID 7545943); TG(18:1(9Z)/22:5(4Z,7Z,10Z,13Z,16Z)/18:4(6Z,9Z,12Z,15Z)) (PMID 7545943); TG(18:1(9Z)/22:5(4Z,7Z,10Z,13Z,16Z)/20:4(8Z,11Z,14Z,17Z)) (PMID 7545943); TG(18:1(9Z)/22:5(4Z,7Z,10Z,13Z,16Z)/20:5(5Z,8Z,11Z,14Z,17Z)) (PMID 7545943); TG(18:1(9Z)/22:5(4Z,7Z,10Z,13Z,16Z)/22:5(7Z,10Z,13Z,16Z,19Z)) (PMID 7545943); TG(18:1(9Z)/22:5(4Z,7Z,10Z,13Z,16Z)/22:6(4Z,7Z,10Z,13Z,16Z,19Z)) (PMID 7545943); TG(18:1(9Z)/22:5(4Z,7Z,10Z,13Z,16Z)/O-18:0) (PMID 7545943); TG(18:1(9Z)/18:3(9Z,12Z,15Z)/18:1(9Z)) (PMID 7545943); TG(18:1(9Z)/18:3(9Z,12Z,15Z)/20:1(11Z)) (PMID 7545943); TG(18:1(9Z)/18:3(9Z,12Z,15Z)/20:3(5Z,8Z,11Z)) (PMID 7545943); TG(18:1(9Z)/18:3(9Z,12Z,15Z)/22:1(13Z)) (PMID 7545943); TG(18:1(9Z)/18:3(9Z,12Z,15Z)/24:1(15Z)) (PMID 7545943); TG(18:1(9Z)/18:3(9Z,12Z,15Z)/18:2(9Z,12Z)) (PMID 7545943); TG(18:1(9Z)/18:3(9Z,12Z,15Z)/18:3(6Z,9Z,12Z)) (PMID 7545943); TG(18:1(9Z)/18:3(9Z,12Z,15Z)/20:2n6) (PMID 7545943); TG(18:1(9Z)/18:3(9Z,12Z,15Z)/20:3n6) (PMID 7545943); TG(18:1(9Z)/18:3(9Z,12Z,15Z)/20:4(5Z,8Z,11Z,14Z)) (PMID 7545943); TG(18:1(9Z)/18:3(9Z,12Z,15Z)/22:2(13Z,16Z)) (PMID 7545943); TG(18:1(9Z)/18:3(9Z,12Z,15Z)/22:4(7Z,10Z,13Z,16Z)) (PMID 7545943); TG(18:1(9Z)/18:3(9Z,12Z,15Z)/22:5(4Z,7Z,10Z,13Z,16Z)) (PMID 7545943); TG(18:1(9Z)/18:3(9Z,12Z,15Z)/18:3(9Z,12Z,15Z)) (PMID 7545943); TG(18:1(9Z)/18:3(9Z,12Z,15Z)/18:4(6Z,9Z,12Z,15Z)) (PMID 7545943); TG(18:1(9Z)/18:3(9Z,12Z,15Z)/20:4(8Z,11Z,14Z,17Z)) (PMID 7545943); TG(18:1(9Z)/18:3(9Z,12Z,15Z)/20:5(5Z,8Z,11Z,14Z,17Z)) (PMID 7545943); TG(18:1(9Z)/18:3(9Z,12Z,15Z)/22:5(7Z,10Z,13Z,16Z,19Z)) (PMID 7545943); TG(18:1(9Z)/18:3(9Z,12Z,15Z)/22:6(4Z,7Z,10Z,13Z,16Z,19Z)) (PMID 7545943); TG(18:1(9Z)/18:3(9Z,12Z,15Z)/O-18:0) (PMID 7545943); TG(18:1(9Z)/18:4(6Z,9Z,12Z,15Z)/18:1(9Z)) (PMID 7545943); TG(18:1(9Z)/18:4(6Z,9Z,12Z,15Z)/20:1(11Z)) (PMID 7545943); TG(18:1(9Z)/18:4(6Z,9Z,12Z,15Z)/20:3(5Z,8Z,11Z)) (PMID 7545943); TG(18:1(9Z)/18:4(6Z,9Z,12Z,15Z)/22:1(13Z)) (PMID 7545943); TG(18:1(9Z)/18:4(6Z,9Z,12Z,15Z)/24:1(15Z)) (PMID 7545943); TG(18:1(9Z)/18:4(6Z,9Z,12Z,15Z)/18:2(9Z,12Z)) (PMID 7545943); TG(18:1(9Z)/18:4(6Z,9Z,12Z,15Z)/18:3(6Z,9Z,12Z)) (PMID 7545943); TG(18:1(9Z)/18:4(6Z,9Z,12Z,15Z)/20:2n6) (PMID 7545943); TG(18:1(9Z)/18:4(6Z,9Z,12Z,15Z)/20:3n6) (PMID 7545943); TG(18:1(9Z)/18:4(6Z,9Z,12Z,15Z)/20:4(5Z,8Z,11Z,14Z)) (PMID 7545943); TG(18:1(9Z)/18:4(6Z,9Z,12Z,15Z)/22:2(13Z,16Z)) (PMID 7545943); TG(18:1(9Z)/18:4(6Z,9Z,12Z,15Z)/22:4(7Z,10Z,13Z,16Z)) (PMID 7545943); TG(18:1(9Z)/18:4(6Z,9Z,12Z,15Z)/22:5(4Z,7Z,10Z,13Z,16Z)) (PMID 7545943); TG(18:1(9Z)/18:4(6Z,9Z,12Z,15Z)/18:3(9Z,12Z,15Z)) (PMID 7545943); TG(18:1(9Z)/18:4(6Z,9Z,12Z,15Z)/18:4(6Z,9Z,12Z,15Z)) (PMID 7545943); TG(18:1(9Z)/18:4(6Z,9Z,12Z,15Z)/20:4(8Z,11Z,14Z,17Z)) (PMID 7545943); TG(18:1(9Z)/18:4(6Z,9Z,12Z,15Z)/20:5(5Z,8Z,11Z,14Z,17Z)) (PMID 7545943); TG(18:1(9Z)/18:4(6Z,9Z,12Z,15Z)/22:5(7Z,10Z,13Z,16Z,19Z)) (PMID 7545943); TG(18:1(9Z)/18:4(6Z,9Z,12Z,15Z)/22:6(4Z,7Z,10Z,13Z,16Z,19Z)) (PMID 7545943); TG(18:1(9Z)/18:4(6Z,9Z,12Z,15Z)/O-18:0) (PMID 7545943); TG(18:1(9Z)/20:4(8Z,11Z,14Z,17Z)/18:1(9Z)) (PMID 7545943); TG(18:1(9Z)/20:4(8Z,11Z,14Z,17Z)/20:1(11Z)) (PMID 7545943); TG(18:1(9Z)/20:4(8Z,11Z,14Z,17Z)/20:3(5Z,8Z,11Z)) (PMID 7545943); TG(18:1(9Z)/20:4(8Z,11Z,14Z,17Z)/22:1(13Z)) (PMID 7545943); TG(18:1(9Z)/20:4(8Z,11Z,14Z,17Z)/24:1(15Z)) (PMID 7545943); TG(18:1(9Z)/20:4(8Z,11Z,14Z,17Z)/18:2(9Z,12Z)) (PMID 7545943); TG(18:1(9Z)/20:4(8Z,11Z,14Z,17Z)/18:3(6Z,9Z,12Z)) (PMID 7545943); TG(18:1(9Z)/20:4(8Z,11Z,14Z,17Z)/20:2n6) (PMID 7545943); TG(18:1(9Z)/20:4(8Z,11Z,14Z,17Z)/20:3n6) (PMID 7545943); TG(18:1(9Z)/20:4(8Z,11Z,14Z,17Z)/20:4(5Z,8Z,11Z,14Z)) (PMID 7545943); TG(18:1(9Z)/20:4(8Z,11Z,14Z,17Z)/22:2(13Z,16Z)) (PMID 7545943); TG(18:1(9Z)/20:4(8Z,11Z,14Z,17Z)/22:4(7Z,10Z,13Z,16Z)) (PMID 7545943); TG(18:1(9Z)/20:4(8Z,11Z,14Z,17Z)/22:5(4Z,7Z,10Z,13Z,16Z)) (PMID 7545943); TG(18:1(9Z)/20:4(8Z,11Z,14Z,17Z)/18:3(9Z,12Z,15Z)) (PMID 7545943); TG(18:1(9Z)/20:4(8Z,11Z,14Z,17Z)/18:4(6Z,9Z,12Z,15Z)) (PMID 7545943); TG(18:1(9Z)/20:4(8Z,11Z,14Z,17Z)/20:4(8Z,11Z,14Z,17Z)) (PMID 7545943); TG(18:1(9Z)/20:4(8Z,11Z,14Z,17Z)/20:5(5Z,8Z,11Z,14Z,17Z)) (PMID 7545943); TG(18:1(9Z)/20:4(8Z,11Z,14Z,17Z)/22:5(7Z,10Z,13Z,16Z,19Z)) (PMID 7545943); TG(18:1(9Z)/20:4(8Z,11Z,14Z,17Z)/22:6(4Z,7Z,10Z,13Z,16Z,19Z)) (PMID 7545943); TG(18:1(9Z)/20:4(8Z,11Z,14Z,17Z)/O-18:0) (PMID 7545943); TG(18:1(9Z)/20:5(5Z,8Z,11Z,14Z,17Z)/18:1(9Z)) (PMID 7545943); TG(18:1(9Z)/20:5(5Z,8Z,11Z,14Z,17Z)/20:1(11Z)) (PMID 7545943); TG(18:1(9Z)/20:5(5Z,8Z,11Z,14Z,17Z)/20:3(5Z,8Z,11Z)) (PMID 7545943); TG(18:1(9Z)/20:5(5Z,8Z,11Z,14Z,17Z)/22:1(13Z)) (PMID 7545943); TG(18:1(9Z)/20:5(5Z,8Z,11Z,14Z,17Z)/24:1(15Z)) (PMID 7545943); TG(18:1(9Z)/20:5(5Z,8Z,11Z,14Z,17Z)/18:2(9Z,12Z)) (PMID 7545943); TG(18:1(9Z)/20:5(5Z,8Z,11Z,14Z,17Z)/18:3(6Z,9Z,12Z)) (PMID 7545943); TG(18:1(9Z)/20:5(5Z,8Z,11Z,14Z,17Z)/20:2n6) (PMID 7545943); TG(18:1(9Z)/20:5(5Z,8Z,11Z,14Z,17Z)/20:3n6) (PMID 7545943); TG(18:1(9Z)/20:5(5Z,8Z,11Z,14Z,17Z)/20:4(5Z,8Z,11Z,14Z)) (PMID 7545943); TG(18:1(9Z)/20:5(5Z,8Z,11Z,14Z,17Z)/22:2(13Z,16Z)) (PMID 7545943); TG(18:1(9Z)/20:5(5Z,8Z,11Z,14Z,17Z)/22:4(7Z,10Z,13Z,16Z)) (PMID 7545943); TG(18:1(9Z)/20:5(5Z,8Z,11Z,14Z,17Z)/22:5(4Z,7Z,10Z,13Z,16Z)) (PMID 7545943); TG(18:1(9Z)/20:5(5Z,8Z,11Z,14Z,17Z)/18:3(9Z,12Z,15Z)) (PMID 7545943); TG(18:1(9Z)/20:5(5Z,8Z,11Z,14Z,17Z)/18:4(6Z,9Z,12Z,15Z)) (PMID 7545943); TG(18:1(9Z)/20:5(5Z,8Z,11Z,14Z,17Z)/20:4(8Z,11Z,14Z,17Z)) (PMID 7545943); TG(18:1(9Z)/20:5(5Z,8Z,11Z,14Z,17Z)/20:5(5Z,8Z,11Z,14Z,17Z)) (PMID 7545943); TG(18:1(9Z)/20:5(5Z,8Z,11Z,14Z,17Z)/22:5(7Z,10Z,13Z,16Z,19Z)) (PMID 7545943); TG(18:1(9Z)/20:5(5Z,8Z,11Z,14Z,17Z)/22:6(4Z,7Z,10Z,13Z,16Z,19Z)) (PMID 7545943); TG(18:1(9Z)/20:5(5Z,8Z,11Z,14Z,17Z)/O-18:0) (PMID 7545943); TG(18:1(9Z)/22:5(7Z,10Z,13Z,16Z,19Z)/18:1(9Z)) (PMID 7545943); TG(18:1(9Z)/22:5(7Z,10Z,13Z,16Z,19Z)/20:1(11Z)) (PMID 7545943); TG(18:1(9Z)/22:5(7Z,10Z,13Z,16Z,19Z)/20:3(5Z,8Z,11Z)) (PMID 7545943); TG(18:1(9Z)/22:5(7Z,10Z,13Z,16Z,19Z)/22:1(13Z)) (PMID 7545943); TG(18:1(9Z)/22:5(7Z,10Z,13Z,16Z,19Z)/24:1(15Z)) (PMID 7545943); TG(18:1(9Z)/22:5(7Z,10Z,13Z,16Z,19Z)/18:2(9Z,12Z)) (PMID 7545943); TG(18:1(9Z)/22:5(7Z,10Z,13Z,16Z,19Z)/18:3(6Z,9Z,12Z)) (PMID 7545943); TG(18:1(9Z)/22:5(7Z,10Z,13Z,16Z,19Z)/20:2n6) (PMID 7545943); TG(18:1(9Z)/22:5(7Z,10Z,13Z,16Z,19Z)/20:3n6) (PMID 7545943); TG(18:1(9Z)/22:5(7Z,10Z,13Z,16Z,19Z)/20:4(5Z,8Z,11Z,14Z)) (PMID 7545943); TG(18:1(9Z)/22:5(7Z,10Z,13Z,16Z,19Z)/22:2(13Z,16Z)) (PMID 7545943); TG(18:1(9Z)/22:5(7Z,10Z,13Z,16Z,19Z)/22:4(7Z,10Z,13Z,16Z)) (PMID 7545943); TG(18:1(9Z)/22:5(7Z,10Z,13Z,16Z,19Z)/22:5(4Z,7Z,10Z,13Z,16Z)) (PMID 7545943); TG(18:1(9Z)/22:5(7Z,10Z,13Z,16Z,19Z)/18:3(9Z,12Z,15Z)) (PMID 7545943); TG(18:1(9Z)/22:5(7Z,10Z,13Z,16Z,19Z)/18:4(6Z,9Z,12Z,15Z)) (PMID 7545943); TG(18:1(9Z)/22:5(7Z,10Z,13Z,16Z,19Z)/20:4(8Z,11Z,14Z,17Z)) (PMID 7545943); TG(18:1(9Z)/22:5(7Z,10Z,13Z,16Z,19Z)/20:5(5Z,8Z,11Z,14Z,17Z)) (PMID 7545943)